A KEGG organism pathway
Organism: Yersinia enterocolitica 2516-87 (Prokaryotes > Bacteria > Enterobacteria > Yersinia)
Projected from a reference pathway through KEGG orthologs, so not all of it need apply to this organism.

## Genes
- CH48_3274: glycosyl hydrolases 2 family protein [K01190; EC 3.2.1.23]
- chb (CH48_2846): chitobiase [K12373; EC 3.2.1.52]

This pathway is Other glycan degradation - Yersinia enterocolitica 2516-87.
KEGG pathway yet00511
Class: Metabolism > Glycan biosynthesis and metabolism
